Pathway: Biosynthesis of vancomycin group antibiotics - Novosphingobium sp. BL-52-GroH
KEGG pathway novb01055
Organism: Novosphingobium sp. BL-52-GroH (Prokaryotes > Bacteria > Alphaproteobacteria > Novosphingobium)
Projected from a reference pathway through KEGG orthologs, so not all of it need apply to this organism.
Only part of this genome's gene assignments is listed here.
Class: Metabolism > Metabolism of terpenoids and polyketides

Reactions
  dTDP-glucose => dTDP-4-oxo-6-deoxy-D-glucose. dTDP-glucose <=> dTDP-4-oxo-6-deoxy-D-glucose + H2O (R06513, EC 4.2.1.46). Catalysed by dTDP-glucose 4,6-dehydratase: rfbB (ACFFDA_19485).
